Plasmodium vivax Sal-1_GCF_000002415.2.seed (wupeng1998/PEAR): Riboflavin metabolism
Organism: Plasmodium vivax
6 reactions.
The model file names no subsystems; reactions are grouped by the subsystem or pathway that their identifiers have in BiGG, VMH, KEGG or MetaCyc, so a group may be only a fragment of its pathway.

1. GTP 7,8-8,9-dihydrolase (diphosphate-forming), EC 3.5.4.25
   3 H2O + GTP => Formate + 2,5-Diamino-6-(5'-phosphoribosylamino)-4-pyrimidineone + PPi + 3 H+  (cytosol)

2. 2,5-diamino-6-(5-phospho-D-ribitylamino)pyrimidin-4(3H)-one:NAD+ 1'-oxidoreductase, EC 1.1.1.302
   NADH + H+ + 2,5-Diamino-6-(5'-phosphoribosylamino)-4-pyrimidineone => 2,5-diamino-6-ribitylamino-4(3H)-pyrimidinone 5'-phosphate + NAD  (cytosol)

3. 2,5-diamino-6-ribitylamino-4(3H)-pyrimidinone 5'-phosphate deaminase, EC 3.5.4.-
   H2O + H+ + 2,5-diamino-6-ribitylamino-4(3H)-pyrimidinone 5'-phosphate => NH3 + 5-Amino-6--5-phosphoribitylaminouracil  (cytosol)

4. 6,7-Dimethyl-8-(1-D-ribityl)lumazine:6,7-dimethyl-8-(1-D-ribityl)lumazine 2,3-butanediyltransferase, EC 2.5.1.9
   2 6-7-Dimethyl-8--1-D-ribityllumazine + H+ => 4--1-D-Ribitylamino-5-aminouracil + Riboflavin  (cytosol)

5. ATP:riboflavin 5'-phosphotransferase, EC 2.7.1.26
   ATP + Riboflavin => ADP + FMN + H+  (cytosol)

6. ATP:FMN adenylyltransferase, EC 2.7.7.2
   ATP + FMN => PPi + FAD  (cytosol)